Pathway: Microbial metabolism in diverse environments - Pragia fontium (part 2 of 2)
KEGG pathway pfq01120
Organism: Pragia fontium (Prokaryotes > Bacteria > Enterobacteria > Pragia)
The steps and any description are KEGG's general ones. This genome's genes are matched to them by orthology.

## Further reactions
* Pyruvate + Succinate semialdehyde <=> 2,4-Dihydroxyhept-2-enedioate. Succinate semialdehyde + Pyruvate <=> 2,4-Dihydroxyhept-2-enedioate (R01647, EC 4.1.2.52). Catalysed by 4-hydroxy-2-oxoheptanedioate aldolase: QQ39_14490.
* Succinate semialdehyde <=> Succinate. Succinate semialdehyde + NAD+ + H2O <=> Succinate + NADH + H+ (R00713, EC 1.2.1.16). Catalysed by succinate-semialdehyde dehydrogenase / glutarate-semialdehyde dehydrogenase: gabD, QQ39_07610.
* Succinate semialdehyde <=> Succinate. Succinate semialdehyde + NADP+ + H2O <=> Succinate + NADPH + H+ (R00714, EC 1.2.1.16, 1.2.1.79). Catalysed by succinate-semialdehyde dehydrogenase / glutarate-semialdehyde dehydrogenase: gabD, QQ39_07610.
* L-Glutamate <=> L-Glutamine. 2 L-Glutamate + NADP+ <=> L-Glutamine + 2-Oxoglutarate + NADPH + H+ (R00114, EC 1.4.1.13). Catalysed by glutamate synthase (NADPH) large chain: gltB; glutamate synthase (NADPH) small chain: QQ39_15255.
* 2-Oxoglutarate <=> Succinyl-CoA. 2-Oxoglutarate + CoA + NAD+ <=> Succinyl-CoA + CO2 + NADH + H+ (R08549, EC 1.2.1.105). Catalysed by 2-oxoglutarate dehydrogenase E1 component: QQ39_07325; dihydrolipoyl dehydrogenase: QQ39_04600, QQ39_16700; 2-oxoglutarate dehydrogenase E2 component (dihydrolipoamide succinyltransferase): QQ39_07330.
* L-Glutamate <=> L-Glutamyl-tRNA(Glu). tRNA(Glu) + L-Glutamate + ATP <=> L-Glutamyl-tRNA(Glu) + Diphosphate + AMP (R05578, EC 6.1.1.17). Catalysed by glutamyl-tRNA synthetase: gltX (QQ39_12960).
* L-Glutamyl-tRNA(Glu) <=> (S)-4-Amino-5-oxopentanoate. L-Glutamyl-tRNA(Glu) + NADPH + H+ <=> (S)-4-Amino-5-oxopentanoate + tRNA(Glu) + NADP+ (R04109, EC 1.2.1.70). Catalysed by glutamyl-tRNA reductase: hemA (QQ39_10335).
* (S)-4-Amino-5-oxopentanoate <=> 5-Aminolevulinate. 5-Aminolevulinate <=> (S)-4-Amino-5-oxopentanoate (R02272, EC 5.4.3.8). Catalysed by glutamate-1-semialdehyde 2,1-aminomutase: QQ39_04640.
* Porphobilinogen <=> Hydroxymethylbilane. 4 Porphobilinogen + H2O <=> Hydroxymethylbilane + 4 Ammonia (R00084, EC 2.5.1.61). Catalysed by hydroxymethylbilane synthase: hemC (QQ39_17630).
* Hydroxymethylbilane <=> Uroporphyrinogen III. Hydroxymethylbilane <=> Uroporphyrinogen III + H2O (R03165, EC 4.2.1.75). Catalysed by uroporphyrinogen-III synthase: hemD (QQ39_17635).
* Uroporphyrinogen III <=> Precorrin 2. 2 S-Adenosyl-L-methionine + Uroporphyrinogen III <=> 2 S-Adenosyl-L-homocysteine + Precorrin 2 (R03194, EC 2.1.1.107). Catalysed by uroporphyrin-III C-methyltransferase / precorrin-2 dehydrogenase / sirohydrochlorin ferrochelatase: QQ39_06190; uroporphyrin-III C-methyltransferase: QQ39_17640.
* Precorrin 2 <=> Sirohydrochlorin. Precorrin 2 + NAD+ <=> Sirohydrochlorin + NADH + H+ (R03947, EC 1.3.1.76). Catalysed by uroporphyrin-III C-methyltransferase / precorrin-2 dehydrogenase / sirohydrochlorin ferrochelatase: QQ39_06190.
* 3-Phospho-D-glycerate <=> 3-Phosphonooxypyruvate. 3-Phospho-D-glycerate + NAD+ <=> 3-Phosphonooxypyruvate + NADH + H+ (R01513, EC 1.1.1.95). Catalysed by D-3-phosphoglycerate dehydrogenase / 2-oxoglutarate reductase: QQ39_03185.
* Glycerone phosphate <=> Methylglyoxal. Glycerone phosphate <=> Methylglyoxal + Orthophosphate (R01016, EC 4.2.3.3). Catalysed by methylglyoxal synthase: QQ39_11035.
* D-Ribose 5-phosphate <=> 5-Phospho-alpha-D-ribose 1-diphosphate. ATP + D-Ribose 5-phosphate <=> AMP + 5-Phospho-alpha-D-ribose 1-diphosphate (R01049, EC 2.7.6.1). Catalysed by ribose-phosphate pyrophosphokinase: QQ39_10350.
* L-Serine <=> O-Acetyl-L-serine. L-Serine + Acetyl-CoA <=> O-Acetyl-L-serine + CoA (R00586, EC 2.3.1.30). Catalysed by serine O-acetyltransferase: cysE (QQ39_16975).
* Hydrogen sulfide + O-Acetyl-L-serine <=> Acetate + L-Cysteine. O-Acetyl-L-serine + Hydrogen sulfide <=> L-Cysteine + Acetate (R00897, EC 2.5.1.47). Catalysed by cysteine synthase: QQ39_05955, QQ39_13060.
* L-Serine <=> 5,10-Methylenetetrahydromethanopterin. L-Serine + 5,6,7,8-Tetrahydromethanopterin <=> 5,10-Methylenetetrahydromethanopterin + Glycine + H2O (R09099, EC 2.1.2.1). Catalysed by glycine hydroxymethyltransferase: QQ39_13720.
* 2-Phospho-D-glycerate <=> 3-Phospho-D-glycerate (R01518, EC 5.4.2.11, 5.4.2.12). Catalysed by 2,3-bisphosphoglycerate-dependent phosphoglycerate mutase: gpmA (QQ39_07425); 2,3-bisphosphoglycerate-independent phosphoglycerate mutase: QQ39_16995; 2,3-bisphosphoglycerate-dependent phosphoglycerate mutase: QQ39_03895.
* alpha-D-Glucose 6-phosphate <=> beta-D-Fructose 6-phosphate (R02740, EC 5.3.1.9). Catalysed by glucose-6-phosphate isomerase: pgi.
* 4-Hydroxybenzoate <=> Phenol. 4-Hydroxybenzoate <=> Phenol + CO2 (R01238, EC 4.1.1.61). Catalysed by flavin prenyltransferase: QQ39_12205.
* Formate <=> CO2. Formate + NAD+ <=> H+ + CO2 + NADH (R00519, EC 1.17.1.9). Catalysed by formate dehydrogenase major subunit: QQ39_17335, QQ39_17340, QQ39_17385; formate dehydrogenase iron-sulfur subunit: QQ39_17330.
* S-(Hydroxymethyl)glutathione <=> S-Formylglutathione. S-(Hydroxymethyl)glutathione + NAD+ <=> S-Formylglutathione + NADH + H+ (R06983, EC 1.1.1.284). Catalysed by S-(hydroxymethyl)glutathione dehydrogenase / alcohol dehydrogenase: QQ39_09785.
* S-Formylglutathione <=> Formate. S-Formylglutathione + H2O <=> Formate + Glutathione (R00527, EC 3.1.2.12). Catalysed by S-formylglutathione hydrolase: QQ39_09780.
* D-Gluconic acid <=> 6-Phospho-D-gluconate. ATP + D-Gluconic acid <=> ADP + 6-Phospho-D-gluconate (R01737, EC 2.7.1.12). Catalysed by gluconokinase: idnK (QQ39_17555).
* D-Gluconic acid <=> 2-Keto-D-gluconic acid. D-Gluconic acid + NADP+ <=> 2-Keto-D-gluconic acid + NADPH + H+ (R01739, EC 1.1.1.215). Catalysed by glyoxylate/hydroxypyruvate/2-ketogluconate reductase: QQ39_00610.
* D-Gluconic acid <=> 2-Keto-D-gluconic acid. D-Gluconic acid + FAD <=> 2-Keto-D-gluconic acid + FADH2 (R01741, EC 1.1.99.3). Catalysed by gluconate 2-dehydrogenase alpha chain: QQ39_14365; gluconate 2-dehydrogenase gamma chain: QQ39_14360.
* L-Aspartate 4-semialdehyde <=> (2S,4S)-4-Hydroxy-2,3,4,5-tetrahydrodipicolinate. L-Aspartate 4-semialdehyde + Pyruvate <=> (2S,4S)-4-Hydroxy-2,3,4,5-tetrahydrodipicolinate + H2O (R10147, EC 4.3.3.7). Catalysed by 4-hydroxy-tetrahydrodipicolinate synthase: QQ39_13295.
* 2-Oxohept-3-enedioate <=> 2,4-Dihydroxyhept-2-enedioate. 2-Oxohept-3-enedioate + H2O <=> 2,4-Dihydroxyhept-2-enedioate (R04132, EC 4.2.1.-). Catalysed by 2-oxo-hept-3-ene-1,7-dioate hydratase: QQ39_14485.
* 5-Hydroxyisourate <=> 5-Hydroxy-2-oxo-4-ureido-2,5-dihydro-1H-imidazole-5-carboxylate. 5-Hydroxyisourate + H2O <=> 5-Hydroxy-2-oxo-4-ureido-2,5-dihydro-1H-imidazole-5-carboxylate (R06601, EC 3.5.2.17). Catalysed by 5-hydroxyisourate hydrolase: QQ39_09485.
* Ammonia <=> L-Glutamine. ATP + L-Glutamate + Ammonia <=> ADP + Orthophosphate + L-Glutamine (R00253, EC 6.3.1.2). Catalysed by glutamine synthetase: glnA (QQ39_00685).
* (S)-Ureidoglycolate <=> Oxalureate. (S)-Ureidoglycolate + NAD+ <=> Oxalureate + NADH + H+ (R02935, EC 1.1.1.350). Catalysed by ureidoglycolate dehydrogenase (NAD+): QQ39_10725.
* (S)-Ureidoglycolate <=> Oxalureate. (S)-Ureidoglycolate + NADP+ <=> Oxalureate + NADPH + H+ (R02936, EC 1.1.1.154). Catalysed by ureidoglycolate dehydrogenase (NAD+): QQ39_10725.
* Allantoate <=> (S)-Ureidoglycine. Allantoate + H2O <=> (S)-Ureidoglycine + Ammonia + CO2 (R02423, EC 3.5.3.9). Catalysed by allantoate deiminase: QQ39_03150, QQ39_10730, QQ39_12415.
* (S)-Ureidoglycine <=> (S)-Ureidoglycolate. (S)-Ureidoglycine + H2O <=> (S)-Ureidoglycolate + Ammonia (R05554, EC 3.5.3.26). Catalysed by (S)-ureidoglycine aminohydrolase: QQ39_10740.
* Dimethyl sulfide <=> Dimethyl sulfoxide. Dimethyl sulfide + Menaquinone + H2O <=> Dimethyl sulfoxide + Menaquinol (R09501, EC 1.8.5.3). Catalysed by anaerobic dimethyl sulfoxide reductase subunit A: QQ39_11515, QQ39_14955; anaerobic dimethyl sulfoxide reductase subunit B: QQ39_11510, QQ39_14950; anaerobic dimethyl sulfoxide reductase subunit C: QQ39_11505, QQ39_14945.
* Acrylic acid <=> Acrylamide. Acrylic acid + Ammonia <=> Acrylamide + H2O (R05551, EC 3.5.1.4). Catalysed by amidase: QQ39_04960.
* 3'-Phosphoadenylyl sulfate <=> Adenylyl sulfate. 3'-Phosphoadenylyl sulfate + H2O <=> Adenylyl sulfate + Orthophosphate (R00508, EC 3.1.3.7). Catalysed by 3'(2'), 5'-bisphosphate nucleotidase: QQ39_02245.
* O-Succinyl-L-homoserine + Hydrogen sulfide <=> L-Homocysteine + Succinate (R01288, EC 2.5.1.48). Catalysed by cystathionine gamma-synthase: QQ39_16755.
* Thiosulfate <=> Sulfite. Thiosulfate + Cyanide ion <=> Sulfite + Thiocyanate (R01931, EC 2.8.1.1). Catalysed by thiosulfate sulfurtransferase: glpE (QQ39_01270); thiosulfate sulfurtransferase: QQ39_13530.
* Thiosulfate <=> Hydrogen sulfide. Thiosulfate + Menaquinol <=> Sulfite + Hydrogen sulfide + Menaquinone (R10149, EC 1.8.5.5). Catalysed by thiosulfate reductase electron transport protein: QQ39_07310; thiosulfate reductase cytochrome b subunit: QQ39_07315.
* Thiosulfate <=> Tetrathionate. Tetrathionate + 2 e- <=> 2 Thiosulfate (R10150). Catalysed by tetrathionate reductase subunit A: QQ39_16505; tetrathionate reductase subunit B: QQ39_16495; tetrathionate reductase subunit C: QQ39_16500.
* Carbamoyl phosphate <=> Ammonia + CO2. ATP + Ammonia + HCO3- <=> ADP + Carbamoyl phosphate + H2O (R00150, EC 2.7.2.2). Catalysed by carbamate kinase: QQ39_10705.
* D-Glucose 1-phosphate <=> UDP-glucose. UTP + D-Glucose 1-phosphate <=> Diphosphate + UDP-glucose (R00289, EC 2.7.7.9). Catalysed by UTP--glucose-1-phosphate uridylyltransferase: QQ39_11180.
* UDP-glucose <=> UDP-glucuronate. UDP-glucose + H2O + 2 NAD+ <=> UDP-glucuronate + 2 NADH + 2 H+ (R00286, EC 1.1.1.22). Catalysed by UDPglucose 6-dehydrogenase: QQ39_11175, QQ39_16430.
* O-Phospho-L-serine <=> L-Serine. O-Phospho-L-serine + H2O <=> L-Serine + Orthophosphate (R00582, EC 3.1.3.3). Catalysed by phosphoserine phosphatase: serB (QQ39_03850).
* (R)-Lactate <=> Pyruvate. (R)-Lactate + NAD+ <=> Pyruvate + NADH + H+ (R00704, EC 1.1.1.28). Catalysed by D-lactate dehydrogenase: QQ39_08575.
* Ethanol <=> Acetaldehyde. Ethanol + NADP+ <=> Acetaldehyde + NADPH + H+ (R00746, EC 1.1.1.2). Catalysed by alcohol dehydrogenase (NADP+): QQ39_14375.
* Ethanol <=> Acetaldehyde. Ethanol + NAD+ <=> Acetaldehyde + NADH + H+ (R00754, EC 1.1.1.1). Catalysed by S-(hydroxymethyl)glutathione dehydrogenase / alcohol dehydrogenase: QQ39_09785; acetaldehyde dehydrogenase / alcohol dehydrogenase: QQ39_11160; alcohol dehydrogenase: QQ39_00695.
* D-Fructose 1-phosphate <=> Glycerone phosphate. D-Fructose 1-phosphate <=> Glycerone phosphate + D-Glyceraldehyde (R02568, EC 4.1.2.13). Catalysed by fructose-bisphosphate aldolase, class II: QQ39_03140.
* D-Glucose 1-phosphate <=> alpha-D-Glucose. D-Glucose 1-phosphate + H2O <=> alpha-D-Glucose + Orthophosphate (R00947, EC 3.1.3.10). Catalysed by glucose-1-phosphatase: QQ39_10240; glucose-1-phosphatase: QQ39_00705.
* D-Glucose 1-phosphate <=> alpha-D-Glucose 6-phosphate (R00959, EC 5.4.2.2). Catalysed by phosphoglucomutase: QQ39_07205.
* Butanal <=> Butanoyl-CoA. Butanal + CoA + NAD+ <=> Butanoyl-CoA + NADH + H+ (R01172, EC 1.2.1.10). Catalysed by acetaldehyde dehydrogenase / alcohol dehydrogenase: QQ39_11160.
* myo-Inositol <=> 2,4,6/3,5-Pentahydroxycyclohexanone. myo-Inositol + NAD+ <=> 2,4,6/3,5-Pentahydroxycyclohexanone + NADH + H+ (R01183, EC 1.1.1.18). Catalysed by myo-inositol 2-dehydrogenase / D-chiro-inositol 1-dehydrogenase: QQ39_01170.
* 2,4,6/3,5-Pentahydroxycyclohexanone <=> 3D-3,5/4-Trihydroxycyclohexane-1,2-dione. 2,4,6/3,5-Pentahydroxycyclohexanone <=> 3D-3,5/4-Trihydroxycyclohexane-1,2-dione + H2O (R02782, EC 4.2.1.44). Catalysed by inosose dehydratase: QQ39_01140.
* 3D-3,5/4-Trihydroxycyclohexane-1,2-dione <=> 5-Deoxy-D-glucuronate. 3D-3,5/4-Trihydroxycyclohexane-1,2-dione + H2O <=> 5-Deoxy-D-glucuronate (R08603, EC 3.7.1.22). Catalysed by 3D-(3,5/4)-trihydroxycyclohexane-1,2-dione acylhydrolase (decyclizing): QQ39_01175.
* 5-Deoxy-D-glucuronate <=> 2-Deoxy-5-keto-D-gluconic acid (R08503, EC 5.3.1.30). Catalysed by 5-deoxy-glucuronate isomerase: QQ39_01135.
* 2-Deoxy-5-keto-D-gluconic acid <=> 2-Deoxy-5-keto-D-gluconic acid 6-phosphate. 2-Deoxy-5-keto-D-gluconic acid + ATP <=> 2-Deoxy-5-keto-D-gluconic acid 6-phosphate + ADP (R05661, EC 2.7.1.92). Catalysed by 5-dehydro-2-deoxygluconokinase: QQ39_01145.
* Benzoyl phosphate <=> Benzoate. Benzoyl phosphate + H2O <=> Benzoate + Orthophosphate (R01421, EC 3.6.1.7). Catalysed by acylphosphatase: QQ39_01935.
* D-Glucuronate <=> D-Fructuronate (R01482, EC 5.3.1.12). Catalysed by glucuronate isomerase: QQ39_02770.
* Pyridoxamine <=> Pyridoxal. Pyridoxamine + H2O + Oxygen <=> Pyridoxal + Ammonia + Hydrogen peroxide (R01710, EC 1.4.3.5). Catalysed by pyridoxamine 5'-phosphate oxidase: QQ39_09150.
* Pyridoxine <=> Pyridoxal. Pyridoxine + Oxygen <=> Pyridoxal + Hydrogen peroxide (R01711, EC 1.4.3.5). Catalysed by pyridoxamine 5'-phosphate oxidase: QQ39_09150.
* L-Homoserine <=> O-Phospho-L-homoserine. ATP + L-Homoserine <=> ADP + O-Phospho-L-homoserine (R01771, EC 2.7.1.39). Catalysed by homoserine kinase: QQ39_03925.
* O-Phospho-L-homoserine <=> L-Threonine. O-Phospho-L-homoserine + H2O <=> L-Threonine + Orthophosphate (R01466, EC 4.2.3.1). Catalysed by threonine synthase: QQ39_03930.
* L-Homoserine <=> L-Aspartate 4-semialdehyde. L-Homoserine + NAD+ <=> L-Aspartate 4-semialdehyde + NADH + H+ (R01773, EC 1.1.1.3). Catalysed by bifunctional aspartokinase / homoserine dehydrogenase 1: thrA; bifunctional aspartokinase / homoserine dehydrogenase 2: metL.
* L-Homoserine <=> L-Aspartate 4-semialdehyde. L-Homoserine + NADP+ <=> L-Aspartate 4-semialdehyde + NADPH + H+ (R01775, EC 1.1.1.3). Catalysed by bifunctional aspartokinase / homoserine dehydrogenase 1: thrA; bifunctional aspartokinase / homoserine dehydrogenase 2: metL.
* L-Homoserine <=> O-Succinyl-L-homoserine. Succinyl-CoA + L-Homoserine <=> CoA + O-Succinyl-L-homoserine (R01777, EC 2.3.1.46). Catalysed by homoserine O-succinyltransferase/O-acetyltransferase: QQ39_15800.
* D-Mannonate <=> D-Fructuronate. D-Mannonate + NAD+ <=> D-Fructuronate + NADH + H+ (R02454, EC 1.1.1.57). Catalysed by fructuronate reductase: QQ39_01475, QQ39_02765.
* Trimethylamine N-oxide <=> Trimethylamine. Trimethylamine + 2 Ferricytochrome c + H2O <=> Trimethylamine N-oxide + 2 Ferrocytochrome c + 2 H+ (R02560, EC 1.7.2.3). Catalysed by trimethylamine-N-oxide reductase (cytochrome c): QQ39_14565; trimethylamine-N-oxide reductase (cytochrome c): QQ39_15115.
* 4-Hydroxyphenylacetate <=> 3,4-Dihydroxyphenylacetate. 4-Hydroxyphenylacetate + Oxygen + NADH + H+ <=> 3,4-Dihydroxyphenylacetate + NAD+ + H2O (R02698, EC 1.14.14.9). Catalysed by 4-hydroxyphenylacetate 3-monooxygenase: QQ39_14505.
* N-Succinyl-LL-2,6-diaminoheptanedioate <=> LL-2,6-Diaminoheptanedioate. N-Succinyl-LL-2,6-diaminoheptanedioate + H2O <=> Succinate + LL-2,6-Diaminoheptanedioate (R02734, EC 3.5.1.18). Catalysed by succinyl-diaminopimelate desuccinylase: QQ39_13255.
* LL-2,6-Diaminoheptanedioate <=> meso-2,6-Diaminoheptanedioate (R02735, EC 5.1.1.7). Catalysed by diaminopimelate epimerase: dapF (QQ39_17610).
* meso-2,6-Diaminoheptanedioate <=> L-Lysine. meso-2,6-Diaminoheptanedioate <=> L-Lysine + CO2 (R00451, EC 4.1.1.20). Catalysed by diaminopimelate decarboxylase: QQ39_17615.
* Oxamate + Carbamoyl phosphate <=> Oxalureate. Carbamoyl phosphate + Oxamate <=> Orthophosphate + Oxalureate (R02937, EC 2.1.3.5). Catalysed by oxamate carbamoyltransferase subunit AllF: QQ39_10720.
* D-Allose 6-phosphate <=> D-Allulose 6-phosphate (R09030, EC 5.3.1.6). Catalysed by ribose 5-phosphate isomerase B: QQ39_15015.
* O-Phospho-L-serine <=> 3-Phosphonooxypyruvate. O-Phospho-L-serine + 2-Oxoglutarate <=> 3-Phosphonooxypyruvate + L-Glutamate (R04173, EC 2.6.1.52). Catalysed by phosphoserine aminotransferase: QQ39_11430.
* 2,3,4,5-Tetrahydrodipicolinate <=> (2S,4S)-4-Hydroxy-2,3,4,5-tetrahydrodipicolinate. 2,3,4,5-Tetrahydrodipicolinate + NAD+ + H2O <=> (2S,4S)-4-Hydroxy-2,3,4,5-tetrahydrodipicolinate + NADH + H+ (R04198, EC 1.17.1.8). Catalysed by 4-hydroxy-tetrahydrodipicolinate reductase: QQ39_04010.
* 2,3,4,5-Tetrahydrodipicolinate <=> (2S,4S)-4-Hydroxy-2,3,4,5-tetrahydrodipicolinate. 2,3,4,5-Tetrahydrodipicolinate + NADP+ + H2O <=> (2S,4S)-4-Hydroxy-2,3,4,5-tetrahydrodipicolinate + NADPH + H+ (R04199, EC 1.17.1.8). Catalysed by 4-hydroxy-tetrahydrodipicolinate reductase: QQ39_04010.
* 2,3,4,5-Tetrahydrodipicolinate <=> N-Succinyl-2-L-amino-6-oxoheptanedioate. Succinyl-CoA + 2,3,4,5-Tetrahydrodipicolinate + H2O <=> CoA + N-Succinyl-2-L-amino-6-oxoheptanedioate (R04365, EC 2.3.1.117). Catalysed by 2,3,4,5-tetrahydropyridine-2,6-dicarboxylate N-succinyltransferase: dapD (QQ39_14060).
* N-Succinyl-LL-2,6-diaminoheptanedioate <=> N-Succinyl-2-L-amino-6-oxoheptanedioate. N-Succinyl-LL-2,6-diaminoheptanedioate + 2-Oxoglutarate <=> N-Succinyl-2-L-amino-6-oxoheptanedioate + L-Glutamate (R04475, EC 2.6.1.17). Catalysed by acetylornithine/N-succinyldiaminopimelate aminotransferase: argD (QQ39_01495).
* trans-3-Chloro-2-propene-1-ol <=> trans-3-Chloroallyl aldehyde. trans-3-Chloro-2-propene-1-ol + NAD+ <=> trans-3-Chloroallyl aldehyde + NADH + H+ (R05233, EC 1.1.1.1). Catalysed by S-(hydroxymethyl)glutathione dehydrogenase / alcohol dehydrogenase: QQ39_09785; acetaldehyde dehydrogenase / alcohol dehydrogenase: QQ39_11160; alcohol dehydrogenase: QQ39_00695.
* cis-3-Chloro-2-propene-1-ol <=> cis-3-Chloroallyl aldehyde. cis-3-Chloro-2-propene-1-ol + NAD+ <=> cis-3-Chloroallyl aldehyde + NADH + H+ (R05234, EC 1.1.1.1). Catalysed by S-(hydroxymethyl)glutathione dehydrogenase / alcohol dehydrogenase: QQ39_09785; acetaldehyde dehydrogenase / alcohol dehydrogenase: QQ39_11160; alcohol dehydrogenase: QQ39_00695.
* Phenylpropanoate <=> cis-3-(Carboxy-ethyl)-3,5-cyclo-hexadiene-1,2-diol. Phenylpropanoate + Oxygen + NADH + H+ <=> cis-3-(Carboxy-ethyl)-3,5-cyclo-hexadiene-1,2-diol + NAD+ (R06782, EC 1.14.12.19). Catalysed by 3-phenylpropionate/trans-cinnamate dioxygenase ferredoxin reductase component: QQ39_00775.
* Lactoyl-CoA <=> (S)-Lactate. Lactoyl-CoA + Acetate <=> (S)-Lactate + Acetyl-CoA (R05508, EC 2.8.3.1). Catalysed by propionate CoA-transferase: QQ39_01780.
* D-Mannonate <=> 2-Dehydro-3-deoxy-D-gluconate. D-Mannonate <=> 2-Dehydro-3-deoxy-D-gluconate + H2O (R05606, EC 4.2.1.8). Catalysed by mannonate dehydratase: QQ39_02750; mannonate dehydratase: QQ39_01490.
* N-Cyclohexylformamide <=> Cyclohexyl isocyanide. N-Cyclohexylformamide <=> Cyclohexyl isocyanide + H2O (R05771, EC 4.2.1.103). Catalysed by cyclohexyl-isocyanide hydratase: QQ39_04125.
* 1-Hydroxymethylnaphthalene <=> 1-Naphthaldehyde. 1-Hydroxymethylnaphthalene + NAD+ <=> 1-Naphthaldehyde + NADH + H+ (R06917, EC 1.1.1.1). Catalysed by S-(hydroxymethyl)glutathione dehydrogenase / alcohol dehydrogenase: QQ39_09785; acetaldehyde dehydrogenase / alcohol dehydrogenase: QQ39_11160; alcohol dehydrogenase: QQ39_00695.
* (2-Naphthyl)methanol <=> 2-Naphthaldehyde. (2-Naphthyl)methanol + NAD+ <=> 2-Naphthaldehyde + NADH + H+ (R06927, EC 1.1.1.1). Catalysed by S-(hydroxymethyl)glutathione dehydrogenase / alcohol dehydrogenase: QQ39_09785; acetaldehyde dehydrogenase / alcohol dehydrogenase: QQ39_11160; alcohol dehydrogenase: QQ39_00695.
* 2-Phenylacetamide <=> Phenylacetic acid. 2-Phenylacetamide + H2O <=> Phenylacetic acid + Ammonia (R02540, EC 3.5.1.4). Catalysed by amidase: QQ39_04960.
* 3-Hydroxy-5-oxohexanoate <=> 3-Hydroxy-5-oxohexanoyl-CoA. 3-Hydroxy-5-oxohexanoate + Acetyl-CoA <=> 3-Hydroxy-5-oxohexanoyl-CoA + Acetate (R07832, EC 2.8.3.8). Catalysed by acetate CoA/acetoacetate CoA-transferase alpha subunit: QQ39_16015, QQ39_16140; acetate CoA/acetoacetate CoA-transferase beta subunit: QQ39_16020, QQ39_16135.
* Benzamide <=> Benzoate. Benzamide + H2O <=> Benzoate + Ammonia (R05590, EC 3.5.1.4). Catalysed by amidase: QQ39_04960.
* Trinitrotoluene <=> 4-Hydroxylamino-2,6-dinitrotoluene. Trinitrotoluene + 2 NADPH + 2 H+ <=> 4-Hydroxylamino-2,6-dinitrotoluene + 2 NADP+ + H2O (R08014, EC 1.-.-.-). Catalysed by nitroreductase: QQ39_10080; N-ethylmaleimide reductase: QQ39_09720.
* Trinitrotoluene <=> 4-Hydroxylamino-2,6-dinitrotoluene. Trinitrotoluene + 2 NADH + 2 H+ <=> 4-Hydroxylamino-2,6-dinitrotoluene + 2 NAD+ + H2O (R08017, EC 1.-.-.-). Catalysed by nitroreductase: QQ39_10080; N-ethylmaleimide reductase: QQ39_09720.
* Trinitrotoluene <=> 2-Hydroxylamino-4,6-dinitrotoluene. Trinitrotoluene + 2 NADH + 2 H+ <=> 2-Hydroxylamino-4,6-dinitrotoluene + 2 NAD+ + H2O (R08042, EC 1.-.-.-). Catalysed by nitroreductase: QQ39_10080; N-ethylmaleimide reductase: QQ39_09720.
* Ethanol <=> Acetaldehyde. Ethanol + Ubiquinone <=> Acetaldehyde + Ubiquinol (R09479, EC 1.1.5.5). Catalysed by alcohol dehydrogenase (quinone), cytochrome c subunit: QQ39_14370, QQ39_15150.
* 1D-chiro-Inositol <=> 1-Keto-D-chiro-inositol. 1D-chiro-Inositol + NAD+ <=> 1-Keto-D-chiro-inositol + NADH + H+ (R09951, EC 1.1.1.369). Catalysed by myo-inositol 2-dehydrogenase / D-chiro-inositol 1-dehydrogenase: QQ39_01170.

## Other genes on the map
* QQ39_14560: trimethylamine N-oxide reductase cytochrome c-type subunit [K03532]
* QQ39_15110: cytochrome C [K03532]
* QQ39_14570: hypothetical protein [K03533]
* QQ39_13655: 2Fe-2S ferredoxin [K04755]

## Modules complete in this genome
* Pentose phosphate pathway (Pentose phosphate cycle) (M00004)
* Pentose phosphate pathway, oxidative phase, glucose-6P => ribulose-5P (M00006)
* Pentose phosphate pathway, non-oxidative phase, fructose-6P => ribose-5P (M00007)
* Entner-Doudoroff pathway, glucose-6P => glyceraldehyde-3P + pyruvate (M00008)
* Assimilatory sulfate reduction, sulfate => H2S (M00176)
* Homoprotocatechuate degradation, homoprotocatechuate => 2-oxohept-3-enedioate (M00533)
* Phosphate acetyltransferase-acetate kinase pathway, acetyl-CoA => acetate (M00579)
* CAM (Crassulacean acid metabolism), dark (M00168)
